Biosynthesis of nucleotide sugars - Mesorhizobium sp. 8
KEGG pathway mesr01250
Organism: Mesorhizobium sp. 8 (Prokaryotes > Bacteria > Alphaproteobacteria > Mesorhizobium)
Projected from a reference pathway through KEGG orthologs, so not all of it need apply to this organism.
Only part of this genome's gene assignments is listed here.
Class: Pathway map

## UDP-MurNAc biosynthesis, Fru-6P => UDP-MurNAc (module M00995, complete in this genome)
(1) D-Fructose 6-phosphate => D-Glucosamine 6-phosphate. Reaction R00768.
(2) D-Glucosamine 6-phosphate => alpha-D-Glucosamine 1-phosphate. Reaction R02060.
(3) alpha-D-Glucosamine 1-phosphate => N-Acetyl-alpha-D-glucosamine 1-phosphate. Acetyl-CoA + alpha-D-Glucosamine 1-phosphate <=> CoA + N-Acetyl-alpha-D-glucosamine 1-phosphate (R05332, EC 2.3.1.157). Catalysed by bifunctional UDP-N-acetylglucosamine pyrophosphorylase / glucosamine-1-phosphate N-acetyltransferase: glmU (FGU64_00440).
(4) N-Acetyl-alpha-D-glucosamine 1-phosphate => UDP-N-acetyl-alpha-D-glucosamine. UTP + N-Acetyl-alpha-D-glucosamine 1-phosphate <=> Diphosphate + UDP-N-acetyl-alpha-D-glucosamine (R00416, EC 2.7.7.23). Catalysed by bifunctional UDP-N-acetylglucosamine pyrophosphorylase / glucosamine-1-phosphate N-acetyltransferase: glmU.
(5) UDP-N-acetyl-alpha-D-glucosamine => UDP-N-acetyl-3-(1-carboxyvinyl)-D-glucosamine. Phosphoenolpyruvate + UDP-N-acetyl-alpha-D-glucosamine <=> UDP-N-acetyl-3-(1-carboxyvinyl)-D-glucosamine + Orthophosphate (R00660, EC 2.5.1.7). Catalysed by UDP-N-acetylglucosamine 1-carboxyvinyltransferase: murA (FGU64_18335).
(6) UDP-N-acetyl-3-(1-carboxyvinyl)-D-glucosamine => UDP-N-acetylmuramate. UDP-N-acetylmuramate + NAD+ <=> UDP-N-acetyl-3-(1-carboxyvinyl)-D-glucosamine + NADH + H+ (R03191, EC 1.3.1.98). Catalysed by UDP-N-acetylmuramate dehydrogenase: murB (FGU64_06260). Alternatively: UDP-N-acetylmuramate + NADP+ <=> UDP-N-acetyl-3-(1-carboxyvinyl)-D-glucosamine + NADPH + H+ (R03192, EC 1.3.1.98). Catalysed by UDP-N-acetylmuramate dehydrogenase: murB.

## GDP-D-Rha4N biosynthesis, Fru-6P => GDP-D-Rha4N (module M01006, complete in this genome)
(1) D-Fructose 6-phosphate <=> D-Mannose 6-phosphate. D-Mannose 6-phosphate <=> D-Fructose 6-phosphate (R00772, EC 5.3.1.8). Catalysed by mannose-1-phosphate guanylyltransferase / mannose-6-phosphate isomerase: FGU64_22510.
(2) D-Mannose 6-phosphate <=> D-Mannose 1-phosphate (R01818, EC 5.4.2.8). Catalysed by phosphomannomutase / phosphoglucomutase: FGU64_15025, FGU64_22515.
(3) D-Mannose 1-phosphate => GDP-mannose. GTP + D-Mannose 1-phosphate <=> Diphosphate + GDP-mannose (R00885, EC 2.7.7.13). Catalysed by mannose-1-phosphate guanylyltransferase / mannose-6-phosphate isomerase: FGU64_22510.
(4) GDP-mannose => GDP-4-dehydro-6-deoxy-D-mannose. GDP-mannose <=> GDP-4-dehydro-6-deoxy-D-mannose + H2O (R00888, EC 4.2.1.47). Catalysed by GDPmannose 4,6-dehydratase: gmd (FGU64_22485).
(5) GDP-4-dehydro-6-deoxy-D-mannose => GDP-4-amino-4,6-dideoxy-alpha-D-mannose. GDP-4-amino-4,6-dideoxy-alpha-D-mannose + 2-Oxoglutarate <=> GDP-4-dehydro-6-deoxy-D-mannose + L-Glutamate (R10460, EC 2.6.1.102). Catalysed by perosamine synthetase: FGU64_22500.

## UDP-Glc biosynthesis, Glc => UDP-Glc (module M00549, complete in this genome)
(1) alpha-D-Glucose => alpha-D-Glucose 6-phosphate. ATP + alpha-D-Glucose <=> ADP + alpha-D-Glucose 6-phosphate (R01786, EC 2.7.1.2). Catalysed by glucokinase: FGU64_16410. Alternatively: Polyphosphate + alpha-D-Glucose <=> Polyphosphate + alpha-D-Glucose 6-phosphate (R02189, EC 2.7.1.63). Catalysed by polyphosphate glucokinase: FGU64_14785.
(2) alpha-D-Glucose 6-phosphate => D-Glucose 1-phosphate. D-Glucose 1-phosphate <=> alpha-D-Glucose 6-phosphate (R00959, EC 5.4.2.2). Catalysed by phosphoglucomutase: FGU64_22670; phosphomannomutase / phosphoglucomutase: FGU64_15025, FGU64_22515.
(3) D-Glucose 1-phosphate => UDP-glucose. UTP + D-Glucose 1-phosphate <=> Diphosphate + UDP-glucose (R00289, EC 2.7.7.9). Catalysed by UTP--glucose-1-phosphate uridylyltransferase: galU (FGU64_09210), FGU64_10765.

## UDP-Galf biosynthesis, UDP-Glc => UDP-Galf (module M01004, complete in this genome)
(1) UDP-glucose <=> UDP-alpha-D-galactose (R00291, EC 5.1.3.2). Catalysed by UDP-glucose 4-epimerase: galE (FGU64_20195).
(2) UDP-alpha-D-galactose <=> UDP-alpha-D-galactofuranose (R00505, EC 5.4.99.9). Catalysed by UDP-galactopyranose mutase: glf (FGU64_21330).

## Further reactions
* UDP-N-acetyl-alpha-D-glucosamine => UDP-2-acetamido-2,6-dideoxy-beta-L-arabino-hexos-4-ulose. UDP-N-acetyl-alpha-D-glucosamine <=> UDP-2-acetamido-2,6-dideoxy-beta-L-arabino-hexos-4-ulose + H2O (R09697, EC 4.2.1.115). Catalysed by UDP-N-acetylglucosamine 4,6-dehydratase: pseB (FGU64_22425).
* UDP-N-acetyl-alpha-D-glucosamine => UDP-2-acetamido-4-dehydro-2,6-dideoxyglucose. UDP-N-acetyl-alpha-D-glucosamine <=> UDP-2-acetamido-4-dehydro-2,6-dideoxyglucose + H2O (R10266, EC 4.2.1.135). Catalysed by UDP-N-acetylglucosamine 4,6-dehydratase: FGU64_22570.
* Pseudaminic acid => CMP-pseudaminic acid. Pseudaminic acid + CTP <=> CMP-pseudaminic acid + Diphosphate (R09843, EC 2.7.7.81). Catalysed by pseudaminic acid cytidylyltransferase: pseF (FGU64_22420).
* UDP-2-acetamido-2-deoxy-alpha-D-ribo-hex-3-uluronate => UDP-2-acetamido-3-amino-2,3-dideoxy-alpha-D-glucuronate. UDP-2-acetamido-2-deoxy-alpha-D-ribo-hex-3-uluronate + L-Glutamate <=> UDP-2-acetamido-3-amino-2,3-dideoxy-alpha-D-glucuronate + 2-Oxoglutarate (R10141, EC 2.6.1.98). Catalysed by UDP-2-acetamido-2-deoxy-ribo-hexuluronate aminotransferase: FGU64_22635.
* dTDP-4-oxo-6-deoxy-D-glucose <=> dTDP-4-dehydro-beta-L-rhamnose (R06514, EC 5.1.3.13). Catalysed by dTDP-4-dehydrorhamnose 3,5-epimerase: rfbC (FGU64_15220).
* N-Acetylmuramate => N-Acetylmuramic acid alpha-1-phosphate. N-Acetylmuramate + ATP <=> N-Acetylmuramic acid alpha-1-phosphate + ADP (R11024, EC 2.7.1.221). Catalysed by N-acetylmuramate 1-kinase: tsaE (FGU64_16025).
* UDP-N-acetyl-D-mannosamine => UDP-N-acetyl-D-mannosaminouronate. UDP-N-acetyl-D-mannosamine + 2 NAD+ + H2O <=> UDP-N-acetyl-D-mannosaminouronate + 2 NADH + 2 H+ (R03317, EC 1.1.1.336). Catalysed by UDP-N-acetyl-D-mannosaminuronic acid dehydrogenase: wecC (FGU64_22525).
* D-Glucose 1-phosphate => ADP-glucose. ATP + D-Glucose 1-phosphate <=> Diphosphate + ADP-glucose (R00948, EC 2.7.7.27). Catalysed by glucose-1-phosphate adenylyltransferase: glgC (FGU64_22660).
* alpha-D-Glucose 6-phosphate <=> D-Fructose 6-phosphate (R13199, EC 5.3.1.9). Catalysed by glucose-6-phosphate isomerase: FGU64_20400.
* UDP-L-arabinose <=> UDP-L-arabinofuranose (R09009, EC 5.4.99.9). Catalysed by UDP-galactopyranose mutase: glf.
* N-Acetyl-D-glucosamine => N-Acetyl-alpha-D-glucosamine 1-phosphate. N-Acetyl-D-glucosamine + ATP <=> N-Acetyl-alpha-D-glucosamine 1-phosphate + ADP (R08968, EC 2.7.1.162, 2.7.1.-). Catalysed by N-acetylmuramate 1-kinase: tsaE.

## Modules complete in this genome
* UDP-Glc biosynthesis, Glc => UDP-Glc (M00549)
* UDP-GlcNAc biosynthesis, prokaryotes, Fru-6P => UDP-GlcNAc (M00909)
* UDP-MurNAc biosynthesis, Fru-6P => UDP-MurNAc (M00995)
* GDP-D-Rha4N biosynthesis, Fru-6P => GDP-D-Rha4N (M01006)
* UDP-ManNAcA biosynthesis, UDP-GlcNAc => UDP-ManNAcA (M01014)
* UDP-Galf biosynthesis, UDP-Glc => UDP-Galf (M01004)
* GDP-Man biosynthesis, Fru-6P => GDP-Man (M01000)
